One subsystem of C2M11 (sirno/niche_expansion_data), a genome-scale metabolic model of an organism or community that the file does not name: 106 reactions and 72 genes.
The model file names no subsystems; reactions are grouped by the subsystem or pathway that their identifiers have in BiGG, VMH, KEGG or MetaCyc, so a group may be only a fragment of its pathway.

- H+ [extracellular space] + 2 Hydroxymethyl phenol [extracellular space] <=> H+ [cytosol] + 2 Hydroxymethyl phenol [cytosol]. 2  hydroxymethyl phenol transport inout via proton symport, no gene assigned.
- 4-Hydroxy-L-threonine [extracellular space] <=> 4-Hydroxy-L-threonine [periplasm]. 4-hydroxy-L-threonine transport, encoded by SEED_fig_6666666_304725_peg_454.
- Phosphoenolpyruvate [cytosol] + N-Acetyl-D-glucosamine [extracellular space] => N-Acetyl-D-glucosamine 6-phosphate [cytosol] + Pyruvate [cytosol]. N-Acetyl-D-glucosamine transport via PEP:Pyr PTS, encoded by SEED_fig_6666666_304725_peg_1540 and SEED_fig_6666666_304725_peg_752.
- Adenosine [extracellular space] + H+ [extracellular space] => Adenosine [cytosol] + H+ [cytosol]. Adenosine transport in via proton symport, encoded by SEED_fig_6666666_304725_peg_1799.
- ATP [cytosol] + H2O [cytosol] + L-Alanine [extracellular space] => ADP [cytosol] + L-Alanine [cytosol] + H+ [cytosol] + Phosphate [cytosol]. L-alanine transport via ABC system, encoded by SEED_fig_6666666_304725_peg_1956 or (SEED_fig_6666666_304725_peg_3479 and SEED_fig_6666666_304725_peg_3481 and SEED_fig_6666666_304725_peg_3484).
- L-Arabinose [extracellular space] + H+ [extracellular space] <=> L-Arabinose [cytosol] + H+ [cytosol]. L-arabinose transport via proton symport, encoded by SEED_fig_6666666_304725_peg_2909 or SEED_fig_6666666_304725_peg_637.
- Phosphoenolpyruvate [cytosol] + Arbutin [extracellular space] => Arbutin 6-phosphate [cytosol] + Pyruvate [cytosol]. Arbutin transport via PEPPyr PTS, encoded by SEED_fig_6666666_304725_peg_1540 and SEED_fig_6666666_304725_peg_752.
- ATP [cytosol] + H2O [cytosol] + L-Aspartate [extracellular space] => ADP [cytosol] + L-Aspartate [cytosol] + H+ [cytosol] + Phosphate [cytosol]. L-aspartate transport via ABC system (EC 3.6.3.21), encoded by SEED_fig_6666666_304725_peg_810.
- L-Aspartate [extracellular space] + H+ [extracellular space] <=> L-Aspartate [cytosol] + H+ [cytosol]. L aspartate reversible transport via proton symport, encoded by SEED_fig_6666666_304725_peg_2030.
- Cadmium [cytosol] + H+ [extracellular space] + Potassium [extracellular space] => H+ [cytosol] + Potassium [cytosol] + Cadmium [extracellular space]. Cadminum transport out via antiport, encoded by SEED_fig_6666666_304725_peg_632.
- ATP [cytosol] + H2O [cytosol] + Choline [extracellular space] => ADP [cytosol] + Choline [cytosol] + H+ [cytosol] + Phosphate [cytosol]. Choline transport via ABC system, encoded by SEED_fig_6666666_304725_peg_1931 or SEED_fig_6666666_304725_peg_953.
- ATP [cytosol] + H2O [cytosol] + Choline sulfate [extracellular space] => ADP [cytosol] + H+ [cytosol] + Phosphate [cytosol] + Choline sulfate [cytosol]. Choline sulfate transport in via ABC system, encoded by SEED_fig_6666666_304725_peg_953.
- ATP [cytosol] + H2O [cytosol] + L-Carnitine [extracellular space] => ADP [cytosol] + L-Carnitine [cytosol] + H+ [cytosol] + Phosphate [cytosol]. L-carnitine transport via ABC system, encoded by SEED_fig_6666666_304725_peg_953.
- H+ [extracellular space] + Chromate [cytosol] => H+ [cytosol] + Chromate [extracellular space]. Chromate transport out via proton antiport, no gene assigned.
- Cytidine [extracellular space] + H+ [extracellular space] => Cytidine [cytosol] + H+ [cytosol]. Cytidine transport in via proton symport, encoded by SEED_fig_6666666_304725_peg_1799.
- H+ [extracellular space] + Diacetyl [cytosol] => H+ [cytosol] + Diacetyl [extracellular space]. Diacetyl transport out via proton antiport, no gene assigned.
- D-Alanine [extracellular space] + H+ [extracellular space] <=> D-Alanine [cytosol] + H+ [cytosol]. D-alanine transport via proton symport, encoded by SEED_fig_6666666_304725_peg_1282 or SEED_fig_6666666_304725_peg_2826.
- ATP [cytosol] + H2O [cytosol] + Cys-Gly [extracellular space] => ADP [cytosol] + Cys-Gly [cytosol] + H+ [cytosol] + Phosphate [cytosol]. Dipeptide transport via ABC system  cgly, encoded by SEED_fig_6666666_304725_peg_2410.
- H+ [extracellular space] + D-Serine [extracellular space] <=> H+ [cytosol] + D-Serine [cytosol]. D-serine transport via proton symport, encoded by SEED_fig_6666666_304725_peg_2826.
- ATP [cytosol] + H2O [cytosol] + Fe2+ [extracellular space] => ADP [cytosol] + Fe2+ [cytosol] + H+ [cytosol] + Phosphate [cytosol]. Iron (II) transport via ABC system, encoded by SEED_fig_6666666_304725_peg_41 or (SEED_fig_6666666_304725_peg_1105 and SEED_fig_6666666_304725_peg_1106 and SEED_fig_6666666_304725_peg_1107).
- ATP [cytosol] + H2O [cytosol] + Fe3+ [extracellular space] => ADP [cytosol] + Fe3+ [cytosol] + H+ [cytosol] + Phosphate [cytosol]. Iron (III) transport via ABC system (EC 3.6.3.30), encoded by SEED_fig_6666666_304725_peg_1033 or SEED_fig_6666666_304725_peg_171 or SEED_fig_6666666_304725_peg_172 or (SEED_fig_6666666_304725_peg_171 and SEED_fig_6666666_304725_peg_172).
- ATP [cytosol] + H2O [cytosol] + 2 Citrate [extracellular space] + Fe3+ [extracellular space] => ADP [cytosol] + 2 Citrate [cytosol] + Fe3+ [cytosol] + H+ [cytosol] + Phosphate [cytosol]. Iron  III  dicitrate transport via ABC system, encoded by SEED_fig_6666666_304725_peg_1931 or (SEED_fig_6666666_304725_peg_171 and SEED_fig_6666666_304725_peg_1931).
- Phosphoenolpyruvate [cytosol] + D-Fructose [extracellular space] => D-Fructose 1-phosphate [cytosol] + Pyruvate [cytosol]. D-fructose transport via PEP:Pyr PTS, encoded by SEED_fig_6666666_304725_peg_754 or (SEED_fig_6666666_304725_peg_1540 and SEED_fig_6666666_304725_peg_752) or (SEED_fig_6666666_304725_peg_1540 and SEED_fig_6666666_304725_peg_752 and SEED_fig_6666666_304725_peg_754).
- Fumarate [extracellular space] + H+ [extracellular space] <=> Fumarate [cytosol] + H+ [cytosol]. Fumarate reversible transport via symport, encoded by SEED_fig_6666666_304725_peg_2030.
- D-Galactose [extracellular space] + H+ [extracellular space] => D-Galactose [cytosol] + H+ [cytosol]. D galactose transport in via proton symport, encoded by SEED_fig_6666666_304725_peg_2909 or SEED_fig_6666666_304725_peg_3120.
- Phosphoenolpyruvate [cytosol] + Galactitol [extracellular space] => Galactitol 1-phosphate [cytosol] + Pyruvate [cytosol]. Galactitol transport via PEP:Pyr PTS, encoded by SEED_fig_6666666_304725_peg_1540 and SEED_fig_6666666_304725_peg_752.
- D-Galacturonate [extracellular space] + H+ [extracellular space] <=> D-Galacturonate [cytosol] + H+ [cytosol]. D-galacturonate transport via proton symport, reversible, encoded by SEED_fig_6666666_304725_peg_1937.
- Phosphoenolpyruvate [cytosol] + D-Glucosamine [extracellular space] => D-Glucosamine 6-phosphate [cytosol] + Pyruvate [cytosol]. D-glucosamine transport via PEP:Pyr PTS, encoded by SEED_fig_6666666_304725_peg_1540 and SEED_fig_6666666_304725_peg_752.
- ATP [cytosol] + H2O [cytosol] + Gamma-butyrobetaine [extracellular space] => ADP [cytosol] + Gamma-butyrobetaine [cytosol] + H+ [cytosol] + Phosphate [cytosol]. Gamma butyrobetaine transport in via ABC system, encoded by SEED_fig_6666666_304725_peg_953.
- Phosphoenolpyruvate [cytosol] + D-Glucose [extracellular space] => D-Glucose 6-phosphate [cytosol] + Pyruvate [cytosol]. D-glucose transport via PEP:Pyr PTS, encoded by SEED_fig_6666666_304725_peg_1540 and SEED_fig_6666666_304725_peg_752.
- D-Glucuronate [extracellular space] + H+ [extracellular space] <=> D-Glucuronate [cytosol] + H+ [cytosol]. D-glucuronate transport via proton symport, reversible, encoded by SEED_fig_6666666_304725_peg_1937.
- ATP [cytosol] + H2O [cytosol] + L-Glutamine [extracellular space] => ADP [cytosol] + L-Glutamine [cytosol] + H+ [cytosol] + Phosphate [cytosol]. L-glutamine transport via ABC system (EC 3.6.3.21), encoded by SEED_fig_6666666_304725_peg_2242 or SEED_fig_6666666_304725_peg_3113.
- ATP [cytosol] + H2O [cytosol] + L-Glutamate [extracellular space] => ADP [cytosol] + L-Glutamate [cytosol] + H+ [cytosol] + Phosphate [cytosol]. L-glutamate transport via ABC system (EC 3.6.3.21), encoded by SEED_fig_6666666_304725_peg_763 or SEED_fig_6666666_304725_peg_810.
- L-Glutamate [extracellular space] + H+ [extracellular space] <=> L-Glutamate [cytosol] + H+ [cytosol]. L glutamate transport via proton symport  reversible, encoded by SEED_fig_6666666_304725_peg_2030.
- ATP [cytosol] + H2O [cytosol] + Beta-1,3/1,4-glucan (Barley, n=6, Glc beta1->3,4 Glc) [extracellular space] => ADP [cytosol] + H+ [cytosol] + Phosphate [cytosol] + Beta-1,3/1,4-glucan (Barley, n=6, Glc beta1->3,4 Glc) [cytosol]. Glucan transport via ATP transporter, no gene assigned.
- ATP [cytosol] + H2O [cytosol] + Beta-1,3/1,4-glucan (Barley, n=4, Glc beta1->3,4 Glc) [extracellular space] => ADP [cytosol] + H+ [cytosol] + Phosphate [cytosol] + Beta-1,3/1,4-glucan (Barley, n=4, Glc beta1->3,4 Glc) [cytosol]. Glucan transport via ATP transporter, no gene assigned.
- L-Glutamate [extracellular space] + Sodium [extracellular space] => L-Glutamate [cytosol] + Sodium [cytosol]. Na+/glutamate symport, encoded by SEED_fig_6666666_304725_peg_2030.
- ATP [cytosol] + H2O [cytosol] + Glycine [periplasm] => ADP [cytosol] + Glycine [cytosol] + H+ [cytosol] + Phosphate [cytosol]. Glycine transport via ABC system, encoded by SEED_fig_6666666_304725_peg_3113.
- ATP [cytosol] + H2O [cytosol] + Glycine betaine [extracellular space] => ADP [cytosol] + Glycine betaine [cytosol] + H+ [cytosol] + Phosphate [cytosol]. Glycine betaine transport via ABC system, encoded by SEED_fig_6666666_304725_peg_1931 or SEED_fig_6666666_304725_peg_763 or SEED_fig_6666666_304725_peg_953.
- Glycine betaine [extracellular space] + H+ [extracellular space] <=> Glycine betaine [cytosol] + H+ [cytosol]. Glycine betaine transport via proton symport, reversible, no gene assigned.
- ATP [cytosol] + H2O [cytosol] + Bicarbonate [extracellular space] => ADP [cytosol] + H+ [cytosol] + Bicarbonate [cytosol] + Phosphate [cytosol]. Bicarbonate transport via ABC, encoded by SEED_fig_6666666_304725_peg_2266.
- ATP [cytosol] + H2O [cytosol] + Hexanesulfonate [extracellular space] => ADP [cytosol] + H+ [cytosol] + Phosphate [cytosol] + Hexanesulfonate [cytosol]. Hexanesulfonate transport via ABC system, encoded by SEED_fig_6666666_304725_peg_2266 and SEED_fig_6666666_304725_peg_2267.
- Hg2+ [extracellular space] <=> Hg2+ [cytosol]. Mercury transport, no gene assigned.
- ATP [cytosol] + H2O [cytosol] + L-Histidine [extracellular space] => ADP [cytosol] + H+ [cytosol] + L-Histidine [cytosol] + Phosphate [cytosol]. L-histidine transport via ABC system (EC 3.6.3.21), encoded by SEED_fig_6666666_304725_peg_3498.
- H+ [extracellular space] + Hydroquinone [extracellular space] <=> H+ [cytosol] + Hydroquinone [cytosol]. Hydroquinone transport inout via proton symport, no gene assigned.
- ATP [cytosol] + H2O [cytosol] + L-Isoleucine [extracellular space] => ADP [cytosol] + H+ [cytosol] + L-Isoleucine [cytosol] + Phosphate [cytosol]. L-isoleucine transport via ABC system, encoded by SEED_fig_6666666_304725_peg_1956 or (SEED_fig_6666666_304725_peg_3479 and SEED_fig_6666666_304725_peg_3481 and SEED_fig_6666666_304725_peg_3484).
- Potassium [extracellular space] => Potassium [cytosol]. Potassium transport via uniport (facilitated diffusion), encoded by SEED_fig_6666666_304725_peg_334.
- ATP [cytosol] + H2O [cytosol] + L-Cysteate [extracellular space] => ADP [cytosol] + H+ [cytosol] + Phosphate [cytosol] + L-Cysteate [cytosol]. Cysteate transport via ABC system, encoded by SEED_fig_6666666_304725_peg_2266 and SEED_fig_6666666_304725_peg_2267.
- ATP [cytosol] + H2O [cytosol] + L-Leucine [extracellular space] => ADP [cytosol] + H+ [cytosol] + L-Leucine [cytosol] + Phosphate [cytosol]. L-leucine transport via ABC system, encoded by SEED_fig_6666666_304725_peg_1956 or (SEED_fig_6666666_304725_peg_1956 and SEED_fig_6666666_304725_peg_3480) or (SEED_fig_6666666_304725_peg_3479 and SEED_fig_6666666_304725_peg_3481 and SEED_fig_6666666_304725_peg_3484).
- ATP [cytosol] + H2O [cytosol] + Laminaribiose [extracellular space] => ADP [cytosol] + H+ [cytosol] + Phosphate [cytosol] + Laminaribiose [cytosol]. Laminoribiose transport via ABC-transporter, no gene assigned.
- L-Lactate [cytosol] + Sodium [cytosol] + 2 H+ [extracellular space] + L-Malate [extracellular space] => 2 H+ [cytosol] + L-Malate [cytosol] + L-Lactate [extracellular space] + Sodium [extracellular space]. Malate HNa lactate antiporter, encoded by SEED_fig_6666666_304725_peg_1828.
- H+ [extracellular space] + L-Malate [extracellular space] <=> H+ [cytosol] + L-Malate [cytosol]. L malate reversible transport via proton symport, encoded by SEED_fig_6666666_304725_peg_2030.
- ATP [cytosol] + H2O [cytosol] + Maltose [extracellular space] => ADP [cytosol] + H+ [cytosol] + Maltose [cytosol] + Phosphate [cytosol]. Maltose transport via ABC system (EC 3.6.3.19), encoded by SEED_fig_6666666_304725_peg_1033.
- ATP [cytosol] + H2O [cytosol] + Maltohexaose [extracellular space] => ADP [cytosol] + H+ [cytosol] + Maltohexaose [cytosol] + Phosphate [cytosol]. Maltohexaose transport via ABC system, encoded by SEED_fig_6666666_304725_peg_1033.
- Phosphoenolpyruvate [cytosol] + Maltose [extracellular space] => Maltose 6'-phosphate [cytosol] + Pyruvate [cytosol]. Maltose transport via PEP:Pyr PTS, encoded by SEED_fig_6666666_304725_peg_1540 and SEED_fig_6666666_304725_peg_752.
- ATP [cytosol] + H2O [cytosol] + Maltotriose [extracellular space] => ADP [cytosol] + H+ [cytosol] + Maltotriose [cytosol] + Phosphate [cytosol]. Maltotriose transport via ABC system (EC 3.6.3), encoded by SEED_fig_6666666_304725_peg_1033.
- H+ [extracellular space] + D-Mannose 1-phosphate [extracellular space] <=> H+ [cytosol] + D-Mannose 1-phosphate [cytosol]. MAN1P transport inout via proton symport, no gene assigned.
- H+ [extracellular space] + D-Mannose 6-phosphate [extracellular space] <=> H+ [cytosol] + D-Mannose 6-phosphate [cytosol]. MAN6P transport inout via proton symport, no gene assigned.
- Phosphoenolpyruvate [cytosol] + D-Mannose [extracellular space] => D-Mannose 6-phosphate [cytosol] + Pyruvate [cytosol]. D-mannose transport via PEP:Pyr PTS, encoded by SEED_fig_6666666_304725_peg_1540 and SEED_fig_6666666_304725_peg_752.
- ATP [cytosol] + H2O [cytosol] + L-Methionine [extracellular space] => ADP [cytosol] + H+ [cytosol] + L-Methionine [cytosol] + Phosphate [cytosol]. L-methionine transport via ABC system, encoded by SEED_fig_6666666_304725_peg_2687 or SEED_fig_6666666_304725_peg_3416.
- ATP [cytosol] + H2O [cytosol] + L Methionine S oxide [extracellular space] => ADP [cytosol] + H+ [cytosol] + Phosphate [cytosol] + L Methionine S oxide [cytosol]. L methionine S oxide transport via ABC system, encoded by SEED_fig_6666666_304725_peg_3416.
- ATP [cytosol] + H2O [cytosol] + L methionine R oxide [extracellular space] => ADP [cytosol] + H+ [cytosol] + Phosphate [cytosol] + L methionine R oxide [cytosol]. L methionine R oxide transport via ABC system, encoded by SEED_fig_6666666_304725_peg_3416.
- Magnesium [extracellular space] => Magnesium [cytosol]. Magnesium transport in/out via permease (no H+), encoded by SEED_fig_6666666_304725_peg_3562 or SEED_fig_6666666_304725_peg_751.
- ATP [cytosol] + H2O [cytosol] + Mn2+ [extracellular space] => ADP [cytosol] + H+ [cytosol] + Mn2+ [cytosol] + Phosphate [cytosol]. Manganese transport via ABC system (EC 3.6.3.35), encoded by SEED_fig_6666666_304725_peg_2260.
- Phosphoenolpyruvate [cytosol] + D-Mannitol [extracellular space] => D-Mannitol 1-phosphate [cytosol] + Pyruvate [cytosol]. Mannitol transport via PEP:Pyr PTS, encoded by SEED_fig_6666666_304725_peg_1540 and SEED_fig_6666666_304725_peg_752.
- H+ [extracellular space] + Mn2+ [extracellular space] => H+ [cytosol] + Mn2+ [cytosol]. Manganese transport in via proton symport, encoded by SEED_fig_6666666_304725_peg_205.
- ATP [cytosol] + H2O [cytosol] + Molybdate [extracellular space] => ADP [cytosol] + H+ [cytosol] + Molybdate [cytosol] + Phosphate [cytosol]. Molybdate transport via ABC system (EC 3.6.3.29), encoded by SEED_fig_6666666_304725_peg_3187 or SEED_fig_6666666_304725_peg_706 or (SEED_fig_6666666_304725_peg_3187 and SEED_fig_6666666_304725_peg_705).
- ATP [cytosol] + H2O [cytosol] + Methanesulfonate [extracellular space] => ADP [cytosol] + H+ [cytosol] + Methanesulfonate [cytosol] + Phosphate [cytosol]. Methanesulfonate transport via ABC system, encoded by SEED_fig_6666666_304725_peg_2266 and SEED_fig_6666666_304725_peg_2267.
- 4 H+ [cytosol] + Sodium [cytosol] + NADH [cytosol] + Ubiquinone-8 [cytosol] => NAD+ [cytosol] + Ubiquinol-8 [cytosol] + 3 H+ [periplasm] + Sodium [periplasm]. NADH: quinone oxidoreductas, NQR-type, encoded by SEED_fig_6666666_304725_peg_1 and SEED_fig_6666666_304725_peg_2 and SEED_fig_6666666_304725_peg_3 and SEED_fig_6666666_304725_peg_4 and SEED_fig_6666666_304725_peg_5 and SEED_fig_6666666_304725_peg_6.
- H+ [periplasm] + Ammonium [periplasm] => H+ [cytosol] + Ammonium [cytosol]. Ammonia ireversible transport (periplasm), encoded by SEED_fig_6666666_304725_peg_2721 or SEED_fig_6666666_304725_peg_3133.
- ATP [cytosol] + H2O [cytosol] + Nickel [extracellular space] => ADP [cytosol] + H+ [cytosol] + Nickel [cytosol] + Phosphate [cytosol]. Nickel transport via ABC system (EC 3.6.3.24), encoded by SEED_fig_6666666_304725_peg_2687.
- H+ [periplasm] + Octadecanoate (n-C18:0) [periplasm] => H+ [cytosol] + Octadecanoate (n-C18:0) [cytosol]. Octadecanoate transport via proton symport, encoded by SEED_fig_6666666_304725_peg_115.
- H+ [periplasm] + Octadecenoate (n-C18:1) [periplasm] => H+ [cytosol] + Octadecenoate (n-C18:1) [cytosol]. Octadecenoate transport via proton symport, encoded by SEED_fig_6666666_304725_peg_115.
- H+ [extracellular space] + Phenylacetic acid [extracellular space] <=> H+ [cytosol] + Phenylacetic acid [cytosol]. PACt2r, no gene assigned.
- Phthiocerol dimycocerosate A (Mtb) [cytosol] => Phthiocerol dimycocerosate A (Mtb) [extracellular space]. Pdima translocase, no gene assigned.
- ATP [cytosol] + H2O [cytosol] + Phosphate [extracellular space] => ADP [cytosol] + H+ [cytosol] + 2 Phosphate [cytosol]. Phosphate transport via ABC system (EC 3.6.3.27), encoded by SEED_fig_6666666_304725_peg_1915 or (SEED_fig_6666666_304725_peg_1913 and SEED_fig_6666666_304725_peg_1914).
- ATP [cytosol] + H2O [cytosol] + L-Proline [extracellular space] => ADP [cytosol] + H+ [cytosol] + Phosphate [cytosol] + L-Proline [cytosol]. L-proline transport via ABC system, encoded by SEED_fig_6666666_304725_peg_763.
- ATP [cytosol] + H2O [cytosol] + Putrescine [extracellular space] => ADP [cytosol] + H+ [cytosol] + Phosphate [cytosol] + Putrescine [cytosol]. Putrescine transport via ABC system (EC 3.6.3.31), encoded by SEED_fig_6666666_304725_peg_2242.
- ATP [cytosol] + H2O [cytosol] + L-Rhamnose [extracellular space] => ADP [cytosol] + H+ [cytosol] + Phosphate [cytosol] + L-Rhamnose [cytosol]. L-rhamnose transport (ATP-dependent), encoded by SEED_fig_6666666_304725_peg_2409.
- 3 H+ [cytosol] + NAD+ [cytosol] + Ferredoxin (reduced form 4:2) [cytosol] => NADH [cytosol] + 2 H+ [extracellular space] + Ferredoxin (oxidized form 4:2) [cytosol]. Ferredoxin:NAD oxidoreductase ( 2 protons traslocation), encoded by SEED_fig_6666666_304725_peg_2218 and SEED_fig_6666666_304725_peg_2219 and SEED_fig_6666666_304725_peg_2220 and SEED_fig_6666666_304725_peg_2221 and SEED_fig_6666666_304725_peg_2222.
- Phosphoenolpyruvate [cytosol] + Salicin [extracellular space] => Pyruvate [cytosol] + Salicin 6-phosphate [cytosol]. Salicin transport via PEP:Pyr PTS, encoded by SEED_fig_6666666_304725_peg_1540 and SEED_fig_6666666_304725_peg_752.
- ATP [cytosol] + H2O [cytosol] + L-Serine [periplasm] => ADP [cytosol] + H+ [cytosol] + Phosphate [cytosol] + L-Serine [cytosol]. L-serine transport via ABC system (periplasm), encoded by SEED_fig_6666666_304725_peg_3113.
- H+ [extracellular space] + Sulfate [extracellular space] => H+ [cytosol] + Sulfate [cytosol]. Sulfate transport in via proton symport, encoded by SEED_fig_6666666_304725_peg_269.
- ATP [cytosol] + H2O [cytosol] + Spermidine [extracellular space] => ADP [cytosol] + H+ [cytosol] + Phosphate [cytosol] + Spermidine [cytosol]. Spermidine transport via ABC system (EC 3.6.3.31), encoded by SEED_fig_6666666_304725_peg_2242.
- Sulfur [extracellular space] <=> Sulfur [cytosol]. Sulfur diffusion, spontaneous (no gene).
- Phosphoenolpyruvate [cytosol] + Sucrose [extracellular space] => Pyruvate [cytosol] + Sucrose 6-phosphate [cytosol]. Sucrose transport via PEP:Pyr PTS, encoded by SEED_fig_6666666_304725_peg_1540 and SEED_fig_6666666_304725_peg_752.
- ATP [cytosol] + H2O [cytosol] + Sulfate [extracellular space] => ADP [cytosol] + H+ [cytosol] + Phosphate [cytosol] + Sulfate [cytosol]. Sulfate transport via ABC system (EC 3.6.3.25), encoded by SEED_fig_6666666_304725_peg_2242 or SEED_fig_6666666_304725_peg_706 or SEED_fig_6666666_304725_peg_763 or (SEED_fig_6666666_304725_peg_3267 and SEED_fig_6666666_304725_peg_763).
- ATP [cytosol] + H2O [cytosol] + Taurine [extracellular space] => ADP [cytosol] + H+ [cytosol] + Phosphate [cytosol] + Taurine [cytosol]. Taurine transport via ABC system (EC 3.6.3.36), encoded by (SEED_fig_6666666_304725_peg_2242 and SEED_fig_6666666_304725_peg_2243) or (SEED_fig_6666666_304725_peg_2266 and SEED_fig_6666666_304725_peg_2267).
- H+ [extracellular space] + Thymidine [extracellular space] => H+ [cytosol] + Thymidine [cytosol]. Thymidine transport in via proton symport, encoded by SEED_fig_6666666_304725_peg_1799.
- Phosphoenolpyruvate [cytosol] + Trehalose [extracellular space] => Pyruvate [cytosol] + Alpha,alpha'-Trehalose 6-phosphate [cytosol]. Trehalose transport via PEP:Pyr PTS (EC 2.7.1.69), encoded by SEED_fig_6666666_304725_peg_1540 and SEED_fig_6666666_304725_peg_752.
- ATP [cytosol] + H2O [cytosol] + Thiosulfate [extracellular space] => ADP [cytosol] + H+ [cytosol] + Phosphate [cytosol] + Thiosulfate [cytosol]. Thiosulfate transport via ABC system (EC 3.6.3.25), encoded by SEED_fig_6666666_304725_peg_2242 or SEED_fig_6666666_304725_peg_706 or SEED_fig_6666666_304725_peg_763.
- ATP [cytosol] + H2O [cytosol] + L-Valine [extracellular space] => ADP [cytosol] + H+ [cytosol] + Phosphate [cytosol] + L-Valine [cytosol]. L-valine transport via ABC system, encoded by SEED_fig_6666666_304725_peg_1956 or (SEED_fig_6666666_304725_peg_3479 and SEED_fig_6666666_304725_peg_3481 and SEED_fig_6666666_304725_peg_3484).
- H+ [extracellular space] + Xanthine [extracellular space] => H+ [cytosol] + Xanthine [cytosol]. Xanthine transport in via proton symport, encoded by SEED_fig_6666666_304725_peg_1574.
- ATP [cytosol] + H2O [cytosol] + Xylotriose [extracellular space] => ADP [cytosol] + H+ [cytosol] + Phosphate [cytosol] + Xylotriose [cytosol]. Xylotriose ABC transport, no gene assigned.
- ATP [cytosol] + H2O [cytosol] + D-Xylose [extracellular space] => ADP [cytosol] + H+ [cytosol] + Phosphate [cytosol] + D-Xylose [cytosol]. D-xylose transport via ABC system, encoded by SEED_fig_6666666_304725_peg_2409.
- ATP [cytosol] + H2O [cytosol] + Xylan (4 backbone units, 1 glcur side chain) [extracellular space] => ADP [cytosol] + H+ [cytosol] + Phosphate [cytosol] + Xylan (4 backbone units, 1 glcur side chain) [cytosol]. Oligo-xylan ABC transport, encoded by SEED_fig_6666666_304725_peg_2409.
- ATP [cytosol] + H2O [cytosol] + Xylobiose [extracellular space] => ADP [cytosol] + H+ [cytosol] + Phosphate [cytosol] + Xylobiose [cytosol]. Xylobiose ABC transport, no gene assigned.
- H+ [extracellular space] + D-Xylose [extracellular space] => H+ [cytosol] + D-Xylose [cytosol]. D-xylose transport in via proton symport, encoded by SEED_fig_6666666_304725_peg_2909.
- ATP [cytosol] + H2O [cytosol] + R Acetoin [extracellular space] => ADP [cytosol] + H+ [cytosol] + Phosphate [cytosol] + R Acetoin [cytosol]. Acetoin transport via ABC system, encoded by SEED_fig_6666666_304725_peg_3252.
- ATP [cytosol] + H2O [cytosol] + R Acetoin [cytosol] => ADP [cytosol] + H+ [cytosol] + Phosphate [cytosol] + R Acetoin [extracellular space]. Acetoin efflux  via ABC system, encoded by SEED_fig_6666666_304725_peg_3252.
- ATP [cytosol] + H2O [cytosol] + Cu2+ [extracellular space] => ADP [cytosol] + Cu2+ [cytosol] + H+ [cytosol] + Phosphate [cytosol]. Copper transport via ABC system (EC 3.6.3.4), no gene assigned.
- ATP [cytosol] + Cu2+ [cytosol] + H2O [cytosol] => ADP [cytosol] + H+ [cytosol] + Phosphate [cytosol] + Cu2+ [extracellular space]. Copper export via ATPase (EC 3.6.3.4), encoded by SEED_fig_6666666_304725_peg_673.
- ATP [cytosol] + H2O [cytosol] + D-Ribose [extracellular space] => ADP [cytosol] + H+ [cytosol] + Phosphate [cytosol] + D-Ribose [cytosol]. D-ribose transport via ABC system (EC 3.6.3.17), encoded by SEED_fig_6666666_304725_peg_1033 or (SEED_fig_6666666_304725_peg_428 and SEED_fig_6666666_304725_peg_643).
- ATP [cytosol] + H2O [cytosol] + D-Ribose [cytosol] => ADP [cytosol] + H+ [cytosol] + Phosphate [cytosol] + D-Ribose [extracellular space]. D ribose transport out via ABC system, encoded by SEED_fig_6666666_304725_peg_428 and SEED_fig_6666666_304725_peg_643.
- Zinc [cytosol] + H+ [extracellular space] + Potassium [extracellular space] => H+ [cytosol] + Potassium [cytosol] + Zinc [extracellular space]. Zinc transport out via antiport, encoded by SEED_fig_6666666_304725_peg_632.
- ATP [cytosol] + H2O [cytosol] + Zinc [extracellular space] => ADP [cytosol] + H+ [cytosol] + Phosphate [cytosol] + Zinc [cytosol]. Zinc transport via ABC system (EC 3.6.3.5), encoded by SEED_fig_6666666_304725_peg_1033 or SEED_fig_6666666_304725_peg_2260.

Genes: SEED_fig_6666666_304725_peg_454, SEED_fig_6666666_304725_peg_1540, SEED_fig_6666666_304725_peg_752, SEED_fig_6666666_304725_peg_3252, SEED_fig_6666666_304725_peg_1799, SEED_fig_6666666_304725_peg_1956, SEED_fig_6666666_304725_peg_3479, SEED_fig_6666666_304725_peg_3481, SEED_fig_6666666_304725_peg_3484, SEED_fig_6666666_304725_peg_2909, SEED_fig_6666666_304725_peg_637, SEED_fig_6666666_304725_peg_810, SEED_fig_6666666_304725_peg_2030, SEED_fig_6666666_304725_peg_632, SEED_fig_6666666_304725_peg_1931, SEED_fig_6666666_304725_peg_953, SEED_fig_6666666_304725_peg_673, SEED_fig_6666666_304725_peg_1282, SEED_fig_6666666_304725_peg_2826, SEED_fig_6666666_304725_peg_2410, SEED_fig_6666666_304725_peg_41, SEED_fig_6666666_304725_peg_1105, SEED_fig_6666666_304725_peg_1106, SEED_fig_6666666_304725_peg_1107, SEED_fig_6666666_304725_peg_1033, SEED_fig_6666666_304725_peg_171, SEED_fig_6666666_304725_peg_172, SEED_fig_6666666_304725_peg_754, SEED_fig_6666666_304725_peg_3120, SEED_fig_6666666_304725_peg_1937, SEED_fig_6666666_304725_peg_2242, SEED_fig_6666666_304725_peg_3113, SEED_fig_6666666_304725_peg_763, SEED_fig_6666666_304725_peg_2266, SEED_fig_6666666_304725_peg_2267, SEED_fig_6666666_304725_peg_3498, SEED_fig_6666666_304725_peg_334, SEED_fig_6666666_304725_peg_3480, SEED_fig_6666666_304725_peg_1828, SEED_fig_6666666_304725_peg_2687, SEED_fig_6666666_304725_peg_3416, SEED_fig_6666666_304725_peg_3562, SEED_fig_6666666_304725_peg_751, SEED_fig_6666666_304725_peg_2260, SEED_fig_6666666_304725_peg_205, SEED_fig_6666666_304725_peg_3187, SEED_fig_6666666_304725_peg_706, SEED_fig_6666666_304725_peg_705, SEED_fig_6666666_304725_peg_1, SEED_fig_6666666_304725_peg_2, SEED_fig_6666666_304725_peg_3, SEED_fig_6666666_304725_peg_4, SEED_fig_6666666_304725_peg_5, SEED_fig_6666666_304725_peg_6, SEED_fig_6666666_304725_peg_2721, SEED_fig_6666666_304725_peg_3133, SEED_fig_6666666_304725_peg_115, SEED_fig_6666666_304725_peg_1915, SEED_fig_6666666_304725_peg_1913, SEED_fig_6666666_304725_peg_1914, SEED_fig_6666666_304725_peg_428, SEED_fig_6666666_304725_peg_643, SEED_fig_6666666_304725_peg_2409, SEED_fig_6666666_304725_peg_2218, SEED_fig_6666666_304725_peg_2219, SEED_fig_6666666_304725_peg_2220, SEED_fig_6666666_304725_peg_2221, SEED_fig_6666666_304725_peg_2222, SEED_fig_6666666_304725_peg_269, SEED_fig_6666666_304725_peg_3267, SEED_fig_6666666_304725_peg_2243, SEED_fig_6666666_304725_peg_1574

Subsystem: Transport